Pentose and glucuronate interconversions in Escherichia coli TA271
Subsystem of AGORA2 Escherichia coli TA271, a genome-scale metabolic model of Escherichia coli TA271, version 2.01. It holds 16 reactions and 15 genes.

1. arabinose-5-phosphate isomerase, EC 5.3.1.13
   D-ribulose 5-phosphate(2-) ⇌ D-Arabinose 5-phosphate  (cytosol)
   Genes: ECLG_RS05615

2. altronate hydrolase, EC 4.2.1.7
   D-Altronate → 2-Dehydro-3-deoxy-D-gluconate + Water  (cytosol)
   Genes: ECLG_RS06305

3. 2-dehydro-3-deoxygluconokinase, EC 2.7.1.178, 2.7.1.45
   2-Dehydro-3-deoxy-D-gluconate + ATP → 2-Dehydro-3-deoxy-D-gluconate 6-phosphate + ADP + proton  (cytosol)
   Genes: ECLG_RS04110

4. L-arabinose isomerase, EC 5.3.1.4
   L-arabinose ⇌ L-Ribulose  (cytosol)
   Genes: ECLG_RS21885

5. glucuronate isomerase (D-glucuronate), EC 5.3.1.12
   D-glucuronate ⇌ D-Fructuronate  (cytosol)
   Genes: ECLG_RS06310

6. Mannonate oxidoreductase, EC 1.1.1.57
   D-Mannonate + Nicotinamide adenine dinucleotide ⇌ D-Fructuronate + proton + Nicotinamide adenine dinucleotide - reduced  (cytosol)
   Genes: ECLG_RS14720 or ECLG_RS22605

7. glucuronate isomerase (D-galacturonate), EC 5.3.1.12
   D-Galacturonate ⇌ D-Tagaturonate  (cytosol)
   Genes: ECLG_RS06310

8. tagaturonate reductase, EC 1.1.1.58
   D-Altronate + Nicotinamide adenine dinucleotide ⇌ proton + Nicotinamide adenine dinucleotide - reduced + D-Tagaturonate  (cytosol)
   Genes: ECLG_RS14850

9. Lacaldehyde reductase (R-propane-1,2-diol forming), NADPH, EC 1.1.1.21
   proton + (R)-lactaldehyde + Nicotinamide adenine dinucleotide phosphate - reduced ⇌ (R)-propane-1,2-diol + Nicotinamide adenine dinucleotide phosphate  (cytosol)
   Genes: ECLG_RS11655

10. D-mannonate hydrolyase, EC 4.2.1.8
   D-Mannonate → 2-Dehydro-3-deoxy-D-gluconate + Water  (cytosol)
   Genes: ECLG_RS22610

11. L-ribulose-5-phosphate 3-epimerase, EC 5.1.3.22, 5.-.-.-
   L-Ribulose 5-phosphate ⇌ L-Xylulose 5-phosphate  (cytosol)
   Genes: 656443.3.4274_38.peg

12. L-ribulose-phosphate 4-epimerase, EC 5.1.3.4
   L-Ribulose 5-phosphate ⇌ D-xylulose 5-phosphate(2-)  (cytosol)
   Genes: ECLG_RS21890

13. Rhamnulokinase, EC 2.7.1.5
   ATP + L-xylulose ⇌ ADP + proton + L-Xylulose 1-phosphate  (cytosol)
   Genes: ECLG_RS02160

14. xylose isomerase, EC 5.3.1.5
   aldehydo-D-xylose ⇌ D-xylulose  (cytosol)
   Genes: ECLG_RS03910

15. 3-Dehydro-L-gulonate:NAD+ 2-oxidoreductase, EC 1.1.1.130
   3-dehydro-L-gulonate + Nicotinamide adenine dinucleotide phosphate ⇌ (4R,5S)-4,5,6-trihydroxy-2,3-dioxohexanoate + proton + Nicotinamide adenine dinucleotide phosphate - reduced  (cytosol)
   Genes: ECLG_RS03865

16. 2,3 dioxo-L-gulonate reductase, EC 1.1.1.-
   (4R,5S)-4,5,6-trihydroxy-2,3-dioxohexanoate + proton + Nicotinamide adenine dinucleotide - reduced → 3-dehydro-L-gulonate + Nicotinamide adenine dinucleotide  (cytosol)
   Genes: ECLG_RS03865